Pathway: Glycerophospholipid metabolism - Sulfurospirillum diekertiae ACSTCE
KEGG pathway sult00564
Organism: Sulfurospirillum diekertiae ACSTCE (Prokaryotes > Bacteria > Campylobacterota > Sulfurospirillum)
Projected from a reference pathway through KEGG orthologs, so not all of it need apply to this organism.
Only part of this genome's gene assignments is listed here.
Class: Metabolism > Lipid metabolism

Reactions
  CDP-diacylglycerol => Phosphatidylserine. CDP-diacylglycerol + L-Serine <=> CMP + Phosphatidylserine (R01800, EC 2.7.8.8). Catalysed by CDP-diacylglycerol---serine O-phosphatidyltransferase: pssA (FA592_03700).
  1,2-Diacyl-sn-glycerol => Phosphatidate. ATP + 1,2-Diacyl-sn-glycerol <=> ADP + Phosphatidate (R02240, EC 2.7.1.107). Catalysed by diacylglycerol kinase (ATP): FA592_07725.
  Phosphatidylcholine => 1-Acyl-sn-glycero-3-phosphocholine. Phosphatidylcholine + H2O <=> 1-Acyl-sn-glycero-3-phosphocholine + Fatty acid (R01315, EC 3.1.1.4). Catalysed by phospholipase A1/A2: FA592_07000.
  Phosphatidylcholine => 2-Acyl-sn-glycero-3-phosphocholine. Phosphatidylcholine + H2O <=> 2-Acyl-sn-glycero-3-phosphocholine + Fatty acid (R01316, EC 3.1.1.32). Catalysed by phospholipase A1/A2: FA592_07000.
  sn-Glycerol 3-phosphate => 1-Acyl-sn-glycerol 3-phosphate. Acyl phosphate + sn-Glycerol 3-phosphate <=> 1-Acyl-sn-glycerol 3-phosphate + Orthophosphate (R12241, EC 2.3.1.275). Catalysed by acyl phosphate:glycerol-3-phosphate acyltransferase: plsY (FA592_08465).
  Phosphatidylserine => 2-Acyl-sn-glycero-3-phosphoserine. Phosphatidylserine + H2O <=> 2-Acyl-sn-glycero-3-phosphoserine + Fatty acid (R04034, EC 3.1.1.32). Catalysed by phospholipase A1/A2: FA592_07000.
  Phosphatidylethanolamine => 1-Acyl-sn-glycero-3-phosphoethanolamine. Phosphatidylethanolamine + H2O <=> 1-Acyl-sn-glycero-3-phosphoethanolamine + Fatty acid (R02053, EC 3.1.1.4). Catalysed by phospholipase A1/A2: FA592_07000.
  Phosphatidylethanolamine => 2-Acyl-sn-glycero-3-phosphoethanolamine. Phosphatidylethanolamine + H2O <=> 2-Acyl-sn-glycero-3-phosphoethanolamine + Fatty acid (R02054, EC 3.1.1.32). Catalysed by phospholipase A1/A2: FA592_07000.
  2-Acyl-sn-glycero-3-phosphoethanolamine => Phosphatidylethanolamine. Acyl-[acyl-carrier protein] + 2-Acyl-sn-glycero-3-phosphoethanolamine <=> Acyl-carrier protein + Phosphatidylethanolamine (R04864, EC 2.3.1.40). Catalysed by acyl-[acyl-carrier-protein]-phospholipid O-acyltransferase / long-chain-fatty-acid--[acyl-carrier-protein] ligase: aas (FA592_03120).
  CDP-diacylglycerol => Phosphatidylglycerophosphate. CDP-diacylglycerol + sn-Glycerol 3-phosphate <=> CMP + Phosphatidylglycerophosphate (R01801, EC 2.7.8.5). Catalysed by CDP-diacylglycerol---glycerol-3-phosphate 3-phosphatidyltransferase: pgsA (FA592_13530).

Modules complete in this genome
  Phosphatidylethanolamine (PE) biosynthesis, PA => PS => PE (M00093)
